Cardiolipin Biosynthesis CL(14:0/20:4(5Z,8Z,11Z,14Z)/20:3(11Z,14Z,17Z)/18:0) (SMP0202163)

Organism: Homo sapiens
Category: Metabolite Pathway / Metabolic

Summary
Cardiolipin (CL) is an important component of the inner mitochondrial membrane where it constitutes about 20% of the total lipid composition. It is essential for the optimal function of numerous enzymes that are involved in mitochondrial energy metabolism (Wikipedia). Cardiolipin biosynthesis occurs mainly in the mitochondria, but there also exists an alternative synthesis route for CDP-diacylglycerol that takes place in the endoplasmic reticulum. This second route may supplement this pathway. All membrane-localized enzymes are coloured dark green in the image. First, dihydroxyacetone phosphate (or glycerone phosphate) from glycolysis is used by the cytosolic enzyme glycerol-3-phosphate dehydrogenase [NAD(+)] to synthesize sn-glycerol 3-phosphate. Second, the mitochondrial outer membrane enzyme glycerol-3-phosphate acyltransferase esterifies an acyl-group to the sn-1 position of sn-glycerol 3-phosphate to form 1-acyl-sn-glycerol 3-phosphate (lysophosphatidic acid or LPA). Third, the enzyme 1-acyl-sn-glycerol-3-phosphate acyltransferase converts LPA into phosphatidic acid (PA or 1,2-diacyl-sn-glycerol 3-phosphate) by esterifying an acyl-group to the sn-2 position of the glycerol backbone. PA is then transferred to the inner mitochondrial membrane to continue cardiolipin synthesis. Fourth, magnesium-dependent phosphatidate cytidylyltransferase catalyzes the conversion of PA into CDP-diacylglycerol. Fifth, CDP-diacylglycerol--glycerol-3-phosphate 3-phosphatidyltransferase synthesizes phosphatidylglycerophosphate (PGP). Sixth, phosphatidylglycerophosphatase and protein-tyrosine phosphatase dephosphorylates PGP to form phosphatidylglycerol (PG). Last, cardiolipin synthase catalyzes the synthesis of cardiolipin by transferring a phosphatidyl group from a second CDP-diacylglycerol to PG. It requires a divalent metal cation cofactor.

Proteins
Glycerol-3-phosphate dehydrogenase [NAD(+)], cytoplasmic (GPD1, P21695); 1-Acyl-sn-glycerol-3-phosphate acyltransferase epsilon (AGPAT5, Q9NUQ2); Phosphatidate cytidylyltransferase 2 (CDS2, O95674); CDP-diacylglycerol--glycerol-3-phosphate 3-phosphatidyltransferase, mitochondrial (PGS1, Q32NB8); Phosphatidylglycerophosphatase and protein-tyrosine phosphatase 1 (PTPMT1, Q8WUK0); Cardiolipin synthase (CRLS1, Q9UJA2); Glycerol-3-phosphate acyltransferase

Genes in the diagram
GPAM

Metabolites
Arachidonyl-CoA; CDP-DG(14:0/20:4(5Z,8Z,11Z,14Z)); Coenzyme A; Cytidine monophosphate; Cytidine triphosphate; Dihydroxyacetone phosphate; Glycerol 3-phosphate; Hydrogen Ion; LysoPA(14:0/0:0); NAD; NADH; PA(14:0/20:4(5Z,8Z,11Z,14Z)); PG(16:0/16:0); PGP(14:0/20:4(5Z,8Z,11Z,14Z)); Phosphate; Pyrophosphate; Tetradecanoyl-CoA ; Water

Reactions among these elements
1. Dihydroxyacetone phosphate + NADH => Glycerol 3-phosphate + NAD; catalyst: Glycerol-3-phosphate dehydrogenase [NAD(+)], cytoplasmic (GPD1)
2. CDP-DG(14:0/20:4(5Z,8Z,11Z,14Z)) + Glycerol 3-phosphate => PGP(14:0/20:4(5Z,8Z,11Z,14Z)) + Cytidine monophosphate; catalyst: CDP-diacylglycerol--glycerol-3-phosphate 3-phosphatidyltransferase, mitochondrial
3. Tetradecanoyl-CoA  + Glycerol 3-phosphate => Coenzyme A + LysoPA(14:0/0:0); catalyst: Glycerol-3-phosphate acyltransferase (GPAM), glycerol-3-phosphate acyltransferase
4. LysoPA(14:0/0:0) + Arachidonyl-CoA => Coenzyme A + PA(14:0/20:4(5Z,8Z,11Z,14Z)); catalyst: 1-Acyl-sn-glycerol-3-phosphate acyltransferase epsilon

References
PMID 16678169, PMID 21173190, PMID 22409430, PMID 16460752, PMID 24549054, PMID 7772607, PMID 14702039, PMID 17974005